One subsystem of EMBL GEMs Roseburia inulinivorans DSM 16841, a genome-scale metabolic model of Roseburia inulinivorans DSM 16841: 3 reactions.
The model file names no subsystems; reactions are grouped by the subsystem or pathway that their identifiers have in BiGG, VMH, KEGG or MetaCyc, so a group may be only a fragment of its pathway.

- Reduced FMN + O2 + Taurine => Aminoacetaldehyde + FMN + H+ + H2O + Sulfite in the cytosol. FMNH2 dependent monooxygenase, no gene assigned.
- Aminoacetaldehyde + H2O + NAD+ => Glycine + 2 H+ + NADH in the cytosol. Aminoacetaldehyde oxidation, no gene assigned.
- 2 Reduced glutathione + Thiosulfate <=> Oxidized glutathione + Hydrogen sulfide + Sulfite in the cytosol. Thiosulfate Reductase (EC 2.8.1.3), no gene assigned.

Subsystem: Sulfur metabolism